One subsystem of B_wexlerae (DriesClose/Validation-PaRMMoSaHN), a genome-scale metabolic model of an organism or community that the file does not name: 3 reactions and 1 gene.

- 2 H+ + NADH + beta-Alanine <-> H2O + NAD + 3-Aminopropanal in the cytosol. 3-aminopropanal:NAD+ oxidoreductase (EC 1.2.1.3, 1.1.1.70), encoded by KMAKEL_18435.
- H2O + NAD + 4-Aminobutanal -> 2 H+ + NADH + GABA in the cytosol. 4-aminobutanal:NAD+ 1-oxidoreductase (EC 1.2.1.3, 1.1.1.70), encoded by KMAKEL_18435.
- 2 H2O + NAD + 1-Pyrroline -> 2 H+ + NADH + GABA in the cytosol. 1-pyrroline dehydrogenase (EC 1.2.1.19, 1.5.1.35), encoded by KMAKEL_18435.

Subsystem: putrescine degradation IV